One subsystem of Model Exported from COBRA Toolbox (emilpaulitz/PCM), a genome-scale metabolic model of an organism or community that the file does not name: 6 reactions and 16 genes.

1. dTDP-4-dehydro-6-deoxy-alpha-D-glucose 3,5-epimerase;, EC 5.1.3.13
   dTDP-4-oxo-6-deoxy-D-glucose => dTDP-4-dehydro-beta-L-rhamnose  (chloroplast)
   Genes: Potri.001G112000 or Potri.003G120000 or Potri.018G008800
   Note: Evidence and GPR from Uniprot or BRENDA

2. dTDP-beta-L-rhamnose:NADP+ 4-oxidoreductase;, EC 1.1.1.133
   NADPH + H+, proton + dTDP-4-dehydro-beta-L-rhamnose => NADP+ + dTDP-L-rhamnose  (chloroplast)
   Genes: Potri.001G112000 or Potri.003G120000 or Potri.018G008800
   Note: Evidence and GPR from Uniprot or BRENDA

3. GDP-alpha-D-mannose 4,6-hydro-lyase (GDP-4-dehydro-alpha-D-rhamnose-forming);, EC 4.2.1.47
   GDP-mannose => H2O, water + GDP-4-dehydro-6-deoxy-D-mannose  (chloroplast)
   Genes: Potri.005G116200 or Potri.007G013900
   Note: Evidence and GPR from Uniprot or BRENDA

4. UDP-glucose:NAD+ 6-oxidoreductase, EC 1.1.1.22
   H2O, water + 2 NAD+ + UDP-Glucose => 2 NADH + UDP-glucuronate  (chloroplast)
   Genes: Potri.008G094300 or Potri.010G159800 or Potri.017G092000 or Potri.004G118600
   Note: Evidence and GPR from Uniprot or BRENDA

5. UDP-glucose 4,6-hydro-lyase (UDP-4-dehydro-6-deoxy-D-glucose-forming), EC 4.2.1.76
   UDP-Glucose + 2 H+, proton => H2O, water + UDP-4-dehydro-6-deoxy-D-glucose  (chloroplast)
   Genes: Potri.001G383500 or Potri.011G103700 or Potri.006G272700
   Note: Evidence and GPR from Uniprot or BRENDA

6. UTP:N-acetyl-alpha-D-glucosamine-1-phosphate uridylyltransferase, EC 2.7.7.23
   Uridine triphosphate + H+, proton + N-Acetyl-alpha-D-glucosamine 1-phosphate => Diphosphate, Pyrophosphate + UDP-N-acetyl-alpha-D-glucosamine  (chloroplast)
   Genes: Potri.001G159700 or Potri.003G074700 or Potri.002G077400 or Potri.005G183200
   Note: Evidence and GPR from Uniprot or BRENDA

Subsystem: Biosynthesis of various nucleotide sugars